One subsystem of blankName (saracardoso/Metabolic_Models), a genome-scale metabolic model of Homo sapiens: 242 reactions (part 1 of 2).

- 2 H2O + Alanyl-Arginyl-Cysteine → alanine + arginine + cysteine in the cytosol. Metabolism (Formation/Degradation) of AlaArgCys, no gene assigned. Closed in the default model.
- arginine + D-alanyl-D-alanine → H2O + Arginyl-Alanyl-Alanine in the cytosol. Metabolism (Formation/Degradation) of ArgAlaAla, no gene assigned. Closed in the default model.
- arginine + Glycyl-Glycine → H2O + Arginyl-Glycyl-Glycine in the cytosol. Metabolism (Formation/Degradation) of ArgGlyGly, no gene assigned. Closed in the default model.
- 2 H2O + Alanyl-Arginyl-Glycine → alanine + arginine + glycine in the cytosol. Metabolism (Formation/Degradation) of AlaArgGly, no gene assigned. Closed in the default model.
- 2 H2O + Alanyl-Asparaginyl-Leucine → alanine + asparagine + leucine in the cytosol. Metabolism (Formation/Degradation) of AlaAsnLeu, no gene assigned. Closed in the default model.
- 2 H2O + Alanyl-Glycyl-Lysine → alanine + glycine + lysine in the cytosol. Metabolism (Formation/Degradation) of AlaGlyLys, no gene assigned. Closed in the default model.
- 2 H2O + Alanyl-Histidyl-Alanine → 2 alanine + histidine in the cytosol. Metabolism (Formation/Degradation) of AlaHisAla, no gene assigned. Closed in the default model.
- 2 H2O + Alanyl-Lysine-Threonine → alanine + lysine + threonine in the cytosol. Metabolism (Formation/Degradation) of AlaLysThr, no gene assigned. Closed in the default model.
- 2 H2O + Arginyl-Alanine-Phenylalanine → alanine + arginine + phenylalanine in the cytosol. Metabolism (Formation/Degradation) of ArgAlaPhe, no gene assigned. Closed in the default model.
- 2 H2O + Arginyl-Alanyl-Threonine → alanine + arginine + threonine in the cytosol. Metabolism (Formation/Degradation) of ArgAlaThr, no gene assigned. Closed in the default model.
- H2O + Arginyl-Arginine → 2 arginine in the cytosol. Metabolism (Formation/Degradation) of ArgArg, no gene assigned. Closed in the default model.
- 2 H2O + Arginyl-Arginyl-Lysine → 2 arginine + lysine in the cytosol. Metabolism (Formation/Degradation) of ArgArgLys, no gene assigned. Closed in the default model.
- 2 H2O + Arginyl-Arginyl-Metheonine → 2 arginine + methionine in the cytosol. Metabolism (Formation/Degradation) of ArgArgMet, no gene assigned. Closed in the default model.
- 2 H2O + Arginyl-Cystinyl-Glycine → arginine + cysteine + glycine in the cytosol. Metabolism (Formation/Degradation) of ArgCysGly, no gene assigned. Closed in the default model.
- 2 H2O + Arginyl-Cystinyl-Serine → arginine + cysteine + serine in the cytosol. Metabolism (Formation/Degradation) of ArgCysSer, no gene assigned. Closed in the default model.
- 2 H2O + Arginyl-Glutamyl-Glutamate → arginine + 2 glutamate in the cytosol. Metabolism (Formation/Degradation) of ArgGluGlu, no gene assigned. Closed in the default model.
- 2 H2O + Arginyl-Glutamyl-Proline → arginine + glutamate + proline in the cytosol. Metabolism (Formation/Degradation) of ArgGluPro, no gene assigned. Closed in the default model.
- 2 H2O + Arginyl-Histidyl-Threonine → arginine + histidine + threonine in the cytosol. Metabolism (Formation/Degradation) of ArgHisThr, no gene assigned. Closed in the default model.
- 2 H2O + Arginyl-Leucyl-Phenylalanine → arginine + leucine + phenylalanine in the cytosol. Metabolism (Formation/Degradation) of ArgLeuPhe, no gene assigned. Closed in the default model.
- 2 H2O + Arginyl-Lysyl-Aspartate → arginine + aspartate + lysine in the cytosol. Metabolism (Formation/Degradation) of ArgLysAsp, no gene assigned. Closed in the default model.
- 2 H2O + Arginyl-Phenylalanine-Arginine → 2 arginine + phenylalanine in the cytosol. Metabolism (Formation/Degradation) of ArgPheArg, no gene assigned. Closed in the default model.
- 2 H2O + Arginyl-Prolyl-Methionine → arginine + methionine + proline in the cytosol. Metabolism (Formation/Degradation) of ArgProMet, no gene assigned. Closed in the default model.
- 2 H2O + Arginyl-Prolyl-Threonine → arginine + proline + threonine in the cytosol. Metabolism (Formation/Degradation) of ArgProThr, no gene assigned. Closed in the default model.
- 2 H2O + Arginyl-Seryl-Serine → arginine + 2 serine in the cytosol. Metabolism (Formation/Degradation) of ArgSerSer, no gene assigned. Closed in the default model.
- 2 H2O + Argtyrval → arginine + tyrosine + valine in the cytosol. Metabolism (Formation/Degradation) of ArgtyrVal, no gene assigned. Closed in the default model.
- 2 H2O + Arginyl-Valyl-Cysteine → arginine + cysteine + valine in the cytosol. Metabolism (Formation/Degradation) of ArgValCys, no gene assigned. Closed in the default model.
- 2 H2O + Arginyl-Valyl-Tryptophan → arginine + tryptophan + valine in the cytosol. Metabolism (Formation/Degradation) of ArgValTrp, no gene assigned. Closed in the default model.
- tryptophan + Glycylleucine → H2O + Tryptophanyl-Glycyl-Leucine in the cytosol. Metabolism (Formation/Degradation) of TrpGlyLeu, no gene assigned. Closed in the default model.
- tryptophan + Glycyl-Phenylalanine → H2O + Tryptophanyl-Glycyl-Phenylalanine in the cytosol. Metabolism (Formation/Degradation) of TrpGlyPhe, no gene assigned. Closed in the default model.
- tryptophan + L-Prolinylglycine → H+ + H2O + Tryptophanyl-Prolyl-Glycine in the cytosol. Metabolism (Formation/Degradation) of TrpProGly, no gene assigned. Closed in the default model.
- 2 H2O + Asparaginyl-Asparaginyl-Arginine → arginine + 2 asparagine in the cytosol. Metabolism (Formation/Degradation) of AsnAsnArg, no gene assigned. Closed in the default model.
- 2 H2O + Asparaginyl-Cysteinyl-Cysteine → asparagine + 2 cysteine in the cytosol. Metabolism (Formation/Degradation) of AsnCysCys, no gene assigned. Closed in the default model.
- 2 H2O + Asparaginyl-Methionyl-Proline → asparagine + methionine + proline in the cytosol. Metabolism (Formation/Degradation) of AsnMetPro, no gene assigned. Closed in the default model.
- 2 H2O + Asparaginyl-Phenylalanyl-Aspartate → asparagine + aspartate + phenylalanine in the cytosol. Metabolism (Formation/Degradation) of AsnPheAsp, no gene assigned. Closed in the default model.
- 2 H2O + Asparaginyl-Phenylalanyl-Cysteine → asparagine + cysteine + phenylalanine in the cytosol. Metabolism (Formation/Degradation) of AsnPheCys, no gene assigned. Closed in the default model.
- 2 H2O + Asparaginyl-Tyrosyl-Glycine → asparagine + glycine + tyrosine in the cytosol. Metabolism (Formation/Degradation) of AsntyrGly, no gene assigned. Closed in the default model.
- 2 H2O + Asparaginyl-Tyrosyl-Phenylalanine → asparagine + phenylalanine + tyrosine in the cytosol. Metabolism (Formation/Degradation) of AsntyrPhe, no gene assigned. Closed in the default model.
- 2 H2O + Asparaginyl-Tyrosyl-Threonine → asparagine + threonine + tyrosine in the cytosol. Metabolism (Formation/Degradation) of AsntyrThr, no gene assigned. Closed in the default model.
- 2 H2O + Asparaginyl-Alanyl-Arginine → alanine + arginine + aspartate in the cytosol. Metabolism (Formation/Degradation) of AspAlaArg, no gene assigned. Closed in the default model.
- 2 H2O + Aspartyl-Asparaginyl-Glutamate → asparagine + aspartate + glutamate in the cytosol. Metabolism (Formation/Degradation) of AspAsnGlu, no gene assigned. Closed in the default model.
- H2O + Aspartyl-Glutamate → aspartate + glutamate in the cytosol. Metabolism (Formation/Degradation) of AspGlu, no gene assigned. Closed in the default model.
- 2 H2O + Aspartyl-Glutamyl-Proline → aspartate + glutamate + proline in the cytosol. Metabolism (Formation/Degradation) of AspGluPro, no gene assigned. Closed in the default model.
- 2 H2O + Aspartyl-Glutamyl-Tryptophan → aspartate + glutamate + tryptophan in the cytosol. Metabolism (Formation/Degradation) of AspGluTrp, no gene assigned. Closed in the default model.
- 2 H2O + Aspartyl-Histidyl-Cysteine → aspartate + cysteine + histidine in the cytosol. Metabolism (Formation/Degradation) of AspHisCys, no gene assigned. Closed in the default model.
- 2 H2O + Aspartyl-Histidyl-Proline → aspartate + histidine + proline in the cytosol. Metabolism (Formation/Degradation) of AspHisPro, no gene assigned. Closed in the default model.
- 2 H2O + Aspartyl-Lysyl-Glutamate → aspartate + glutamate + lysine in the cytosol. Metabolism (Formation/Degradation) of AspLysGlu, no gene assigned. Closed in the default model.
- 2 H2O + Aspartyl-Lysyl-Histidine → aspartate + histidine + lysine in the cytosol. Metabolism (Formation/Degradation) of AspLysHis, no gene assigned. Closed in the default model.
- 2 H2O + Aspartyl-Methionyl-Aspartate → 2 aspartate + methionine in the cytosol. Metabolism (Formation/Degradation) of AspMetAsp, no gene assigned. Closed in the default model.
- 2 H2O + Aspartyl-Prolyl-Lysine → aspartate + lysine + proline in the cytosol. Metabolism (Formation/Degradation) of AspProLys, no gene assigned. Closed in the default model.
- 2 H2O + Aspartyl-Valyl-Asparagine → asparagine + aspartate + valine in the cytosol. Metabolism (Formation/Degradation) of AspValAsn, no gene assigned. Closed in the default model.
- 2 H2O + Cystyl-Asparaginyl-Methionine → asparagine + cysteine + methionine in the cytosol. Metabolism (Formation/Degradation) of CysAsnMet, no gene assigned. Closed in the default model.
- 2 H2O + Cystyl-Aspartyl-Phenylalanine → aspartate + cysteine + phenylalanine in the cytosol. Metabolism (Formation/Degradation) of CysAspPhe, no gene assigned. Closed in the default model.
- H2O + Cystyl-Cysteine → 2 cysteine in the cytosol. Metabolism (Formation/Degradation) of CysCys, no gene assigned. Closed in the default model.
- 2 H2O + Cystyl-Glutaminyl-Methionine → cysteine + glutamine + methionine in the cytosol. Metabolism (Formation/Degradation) of CysGlnMet, no gene assigned. Closed in the default model.
- 2 H2O + Cystyl-Glutamyl-Histidine → cysteine + glutamate + histidine in the cytosol. Metabolism (Formation/Degradation) of CysGluHis, no gene assigned. Closed in the default model.
- 2 H2O + Cystyl-Glutamyl-Tryptophan → cysteine + glutamate + tryptophan in the cytosol. Metabolism (Formation/Degradation) of CysGluTrp, no gene assigned. Closed in the default model.
- 2 H2O + Cystyl-Leucyl-Threonine → cysteine + leucine + threonine in the cytosol. Metabolism (Formation/Degradation) of CysLeuThr, no gene assigned. Closed in the default model.
- 2 H2O + Cystyl-Seryl-Methionine → cysteine + methionine + serine in the cytosol. Metabolism (Formation/Degradation) of CysSerMet, no gene assigned. Closed in the default model.
- 2 H2O + Cystyl-Tyrosyl-Asparagine → asparagine + cysteine + tyrosine in the cytosol. Metabolism (Formation/Degradation) of CystyrAsn, no gene assigned. Closed in the default model.
- 2 H2O + Glutaminyl-Asparaginyl-Glutamine → asparagine + 2 glutamine in the cytosol. Metabolism (Formation/Degradation) of GlnAsnGln, no gene assigned. Closed in the default model.
- 2 H2O + Glutaminyl-Histidyl-Histidine → glutamine + 2 histidine in the cytosol. Metabolism (Formation/Degradation) of GlnHisHis, no gene assigned. Closed in the default model.
- 2 H2O + Glutaminyl-Histidyl-Lysine → glutamine + histidine + lysine in the cytosol. Metabolism (Formation/Degradation) of GlnHisLys, no gene assigned. Closed in the default model.
- 2 H2O + Glutaminyl-Lysyl-Lysine → glutamine + 2 lysine in the cytosol. Metabolism (Formation/Degradation) of GlnLysLys, no gene assigned. Closed in the default model.
- 2 H2O + Glutaminyl-Lysyl-Tryptophan → glutamine + lysine + tryptophan in the cytosol. Metabolism (Formation/Degradation) of GlnLysTrp, no gene assigned. Closed in the default model.
- 2 H2O + Glutaminyl-Prolyl-Glutamate → glutamate + glutamine + proline in the cytosol. Metabolism (Formation/Degradation) of GlnProGlu, no gene assigned. Closed in the default model.
- 2 H2O + Glutaminyl-Tryptophanyl-Glutamate → glutamate + glutamine + tryptophan in the cytosol. Metabolism (Formation/Degradation) of GlnTrpGlu, no gene assigned. Closed in the default model.
- 2 H2O + Glutaminyl-Tyrosyl-Leucine → glutamine + leucine + tyrosine in the cytosol. Metabolism (Formation/Degradation) of GlntyrLeu, no gene assigned. Closed in the default model.
- 2 H2O + Glutaminyl-Arginyl-Leucine → arginine + glutamate + leucine in the cytosol. Metabolism (Formation/Degradation) of GluArgLeu, no gene assigned. Closed in the default model.
- 2 H2O + Glutaminyl-Asparaginyl-Leucine → asparagine + glutamate + leucine in the cytosol. Metabolism (Formation/Degradation) of GluAsnLeu, no gene assigned. Closed in the default model.
- H2O + Glutamyl-Glutamate → 2 glutamate in the cytosol. Metabolism (Formation/Degradation) of GluGlu, no gene assigned. Closed in the default model.
- 2 H2O + Glutamyl-Isoleucyl-Lysine → glutamate + isoleucine + lysine in the cytosol. Metabolism (Formation/Degradation) of GluIleLys, no gene assigned. Closed in the default model.
- H2O + Glutamyl-Leucine → glutamate + leucine in the cytosol. Metabolism (Formation/Degradation) of GluLeu, no gene assigned. Closed in the default model.
- H2O + Glutamyl-Methionine → glutamate + methionine in the cytosol. Metabolism (Formation/Degradation) of GluMet, no gene assigned. Closed in the default model.
- 2 H2O + Glutamyl-Methioninyl-Histidine → glutamate + histidine + methionine in the cytosol. Metabolism (Formation/Degradation) of GluMetHis, no gene assigned. Closed in the default model.
- H2O + Glutamyl-Threonine → glutamate + threonine in the cytosol. Metabolism (Formation/Degradation) of GluThr, no gene assigned. Closed in the default model.
- 2 H2O + Glutamyl-Threonyl-Lysine → glutamate + lysine + threonine in the cytosol. Metabolism (Formation/Degradation) of GluThrLys, no gene assigned. Closed in the default model.
- 2 H2O + Glutamyl-Tryptophanyl-Alanine → alanine + glutamate + tryptophan in the cytosol. Metabolism (Formation/Degradation) of GluTrpAla, no gene assigned. Closed in the default model.
- 2 H2O + Glycyl-Histidyl-Asparagine → asparagine + glycine + histidine in the cytosol. Metabolism (Formation/Degradation) of GlyHisAsn, no gene assigned. Closed in the default model.
- 2 H2O + Glycyl-Histidyl-Lysine → glycine + histidine + lysine in the cytosol. Metabolism (Formation/Degradation) of GlyHisLys, no gene assigned. Closed in the default model.
- 2 H2O + Glycyl-Lysyl-Cysteine → cysteine + glycine + lysine in the cytosol. Metabolism (Formation/Degradation) of GlyLysCys, no gene assigned. Closed in the default model.
- 2 H2O + Glycyl-Lysyl-Phenylalanine → glycine + lysine + phenylalanine in the cytosol. Metabolism (Formation/Degradation) of GlyLysPhe, no gene assigned. Closed in the default model.
- 2 H2O + Glycyl-Tyrosyl-Lysine → glycine + lysine + tyrosine in the cytosol. Metabolism (Formation/Degradation) of GlytyrLys, no gene assigned. Closed in the default model.
- 2 H2O + Glycyl-Valyl-Histidine → glycine + histidine + valine in the cytosol. Metabolism (Formation/Degradation) of GlyValHis, no gene assigned. Closed in the default model.
- 2 H2O + Histidyl-Arginyl-Cysteine → arginine + cysteine + histidine in the cytosol. Metabolism (Formation/Degradation) of HisArgCys, no gene assigned. Closed in the default model.
- 2 H2O + Histidyl-Arginyl-Serine → arginine + histidine + serine in the cytosol. Metabolism (Formation/Degradation) of HisArgSer, no gene assigned. Closed in the default model.
- H2O + Histidyl-Aspartate → aspartate + histidine in the cytosol. Metabolism (Formation/Degradation) of HisAsp, no gene assigned. Closed in the default model.
- 2 H2O + Histidyl-Cystyl-Cysteine → 2 cysteine + histidine in the cytosol. Metabolism (Formation/Degradation) of HisCysCys, no gene assigned. Closed in the default model.
- 2 H2O + Histidyl-Glutaminyl-Alanine → alanine + glutamine + histidine in the cytosol. Metabolism (Formation/Degradation) of HisGlnAla, no gene assigned. Closed in the default model.
- H2O + Histidyl-Glutamate → glutamate + histidine in the cytosol. Metabolism (Formation/Degradation) of HisGlu, no gene assigned. Closed in the default model.
- 2 H2O + Histidyl-Glutamyl-Glutamine → glutamate + glutamine + histidine in the cytosol. Metabolism (Formation/Degradation) of HisGluGln, no gene assigned. Closed in the default model.
- 2 H2O + Histidyl-Lysyl-Lysine → glycine + histidine + lysine in the cytosol. Metabolism (Formation/Degradation) of HisGlyLys, no gene assigned. Closed in the default model.
- 2 H2O + Histidyl-Histidyl-Lysine → 2 histidine + lysine in the cytosol. Metabolism (Formation/Degradation) of HisHisLys, no gene assigned. Closed in the default model.
- 2 H2O + Histidyl-Lysyl-Alanine → alanine + histidine + lysine in the cytosol. Metabolism (Formation/Degradation) of HisLysAla, no gene assigned. Closed in the default model.
- 2 H2O + Histidyl-Lysyl-Glutamate → glutamate + histidine + lysine in the cytosol. Metabolism (Formation/Degradation) of HisLysGlu, no gene assigned. Closed in the default model.
- 2 H2O + Histidyl-Lysyl-Isoleucine → histidine + isoleucine + lysine in the cytosol. Metabolism (Formation/Degradation) of HisLysIle, no gene assigned. Closed in the default model.
- 2 H2O + Histidyl-Lysyl-Threonine → histidine + lysine + threonine in the cytosol. Metabolism (Formation/Degradation) of HisLysThr, no gene assigned. Closed in the default model.
- 2 H2O + Histidyl-Lysyl-Valine → histidine + lysine + valine in the cytosol. Metabolism (Formation/Degradation) of HisLysVal, no gene assigned. Closed in the default model.
- H2O + Histidyl-Methionine → histidine + methionine in the cytosol. Metabolism (Formation/Degradation) of HisMet, no gene assigned. Closed in the default model.
- 2 H2O + Histidyl-Methionyl-Glutamine → glutamine + histidine + methionine in the cytosol. Metabolism (Formation/Degradation) of HisMetGln, no gene assigned. Closed in the default model.
- 2 H2O + Histidyl-Phenylalanyl-Arginine → arginine + histidine + phenylalanine in the cytosol. Metabolism (Formation/Degradation) of HisPheArg, no gene assigned. Closed in the default model.
- 2 H2O + Histidyl-Prolyl-Lysine → histidine + lysine + proline in the cytosol. Metabolism (Formation/Degradation) of HisProLys, no gene assigned. Closed in the default model.
- 2 H2O + Histidyl-Tryptophanyl-Histidine → 2 histidine + tryptophan in the cytosol. Metabolism (Formation/Degradation) of HisTrpHis, no gene assigned. Closed in the default model.
- 2 H2O + Isoleucyl-Arginyl-Isoleucine → arginine + 2 isoleucine in the cytosol. Metabolism (Formation/Degradation) of IleArgIle, no gene assigned. Closed in the default model.
- 2 H2O + Isoleucyl-Asparaginyl-Histidine → asparagine + histidine + isoleucine in the cytosol. Metabolism (Formation/Degradation) of IleAsnHis, no gene assigned. Closed in the default model.
- H2O + Isolecyl-Aspartate → aspartate + isoleucine in the cytosol. Metabolism (Formation/Degradation) of IleAsp, no gene assigned. Closed in the default model.
- 2 H2O + Isolecyl-Glutaminyl-Glutamate → glutamate + glutamine + isoleucine in the cytosol. Metabolism (Formation/Degradation) of IleGlnGlu, no gene assigned. Closed in the default model.
- 2 H2O + Isolecyl-Glycyl-Arginine → arginine + glycine + isoleucine in the cytosol. Metabolism (Formation/Degradation) of IleGlyArg, no gene assigned. Closed in the default model.
- 2 H2O + Isolecyl-Prolyl-Lysine → isoleucine + lysine + proline in the cytosol. Metabolism (Formation/Degradation) of IleProLys, no gene assigned. Closed in the default model.
- 2 H2O + Isolecyl-Seryl-Arginine → arginine + isoleucine + serine in the cytosol. Metabolism (Formation/Degradation) of IleSerArg, no gene assigned. Closed in the default model.
- 2 H2O + Isolecyl-Tryptophanyl-Tyrosine → isoleucine + tryptophan + tyrosine in the cytosol. Metabolism (Formation/Degradation) of IleTrptyr, no gene assigned. Closed in the default model.
- 2 H2O + Leucyl-Alanyl-Arginine → alanine + arginine + leucine in the cytosol. Metabolism (Formation/Degradation) of LeuAlaArg, no gene assigned. Closed in the default model.
- 2 H2O + Leucyl-Asparaginyl-Aspartate → asparagine + aspartate + leucine in the cytosol. Metabolism (Formation/Degradation) of LeuAsnAsp, no gene assigned. Closed in the default model.
- 2 H2O + Leucyl-Aspartyl-Lysine → aspartate + leucine + lysine in the cytosol. Metabolism (Formation/Degradation) of LeuAspLys, no gene assigned. Closed in the default model.
- 2 H2O + Leucyl-Leucyl-Tryptophan → 2 leucine + tryptophan in the cytosol. Metabolism (Formation/Degradation) of LeuLeuTrp, no gene assigned. Closed in the default model.
- H2O + Leucyl-Proline → leucine + proline in the cytosol. Metabolism (Formation/Degradation) of LeuPro, no gene assigned. Closed in the default model.
- 2 H2O + Leucyl-Prolyl-Arginine → arginine + leucine + proline in the cytosol. Metabolism (Formation/Degradation) of LeuProArg, no gene assigned. Closed in the default model.
- 2 H2O + Leucyl-Seryl-Tryptophan → leucine + serine + tryptophan in the cytosol. Metabolism (Formation/Degradation) of LeuSerTrp, no gene assigned. Closed in the default model.
- H2O + Leucyl-Tryptophan → leucine + tryptophan in the cytosol. Metabolism (Formation/Degradation) of LeuTrp, no gene assigned. Closed in the default model.
- 2 H2O + Leucyl-Tryptophanyl-Arginine → arginine + leucine + tryptophan in the cytosol. Metabolism (Formation/Degradation) of LeuTrpArg, no gene assigned. Closed in the default model.
- 2 H2O + Leucyl-Tyrosyl-Tyrosine → leucine + 2 tyrosine in the cytosol. Metabolism (Formation/Degradation) of Leutyrtyr, no gene assigned. Closed in the default model.
- H2O + Leucyl-Valine → leucine + valine in the cytosol. Metabolism (Formation/Degradation) of LeuVal, no gene assigned. Closed in the default model.
- H+ + 2 H2O + Lysyl-Arginyl-Leucine → arginine + leucine + lysine in the cytosol. Metabolism (Formation/Degradation) of LysArgLeu, no gene assigned. Closed in the default model.

Subsystem: Peptide metabolism